A KEGG organism pathway
Organism: Peromyscus maniculatus bairdii (prairie deer mouse) (Eukaryotes > Animals > Mammals > Rodents)
Derived from the reference map by orthology, which does not show that the pathway is active here.
Only part of this genome's gene assignments is listed here.

## Reaction sequence 1
(1) Oxaloacetate + Acetyl-CoA => Citrate. Citrate + CoA <=> Acetyl-CoA + H2O + Oxaloacetate (R00351, EC 2.3.3.1). Catalysed by citrate synthase: Cs (102920962).
(2) Citrate => Isocitrate. Citrate <=> cis-Aconitate + H2O (R01325, EC 4.2.1.3). Catalysed by aconitate hydratase: Aco2 (102906616), Aco1 (102916167). Then: Isocitrate <=> cis-Aconitate + H2O (R01900, EC 4.2.1.3). Catalysed by aconitate hydratase: Aco2, Aco1. Alternatively: Citrate <=> Isocitrate (R01324, EC 4.2.1.3). Catalysed by aconitate hydratase: Aco2, Aco1.
(3) Isocitrate => 2-Oxoglutarate. Isocitrate + NADP+ <=> Oxalosuccinate + NADPH + H+ (R01899, EC 1.1.1.42). Catalysed by isocitrate dehydrogenase: Idh1 (102904317), Idh2 (102916756). Then: Oxalosuccinate <=> 2-Oxoglutarate + CO2 (R00268, EC 1.1.1.42). Catalysed by isocitrate dehydrogenase: Idh1, Idh2. Alternatively: Isocitrate + NADP+ <=> 2-Oxoglutarate + CO2 + NADPH + H+ (R00267, EC 1.1.1.42). Catalysed by isocitrate dehydrogenase: Idh1, Idh2. Alternatively: Isocitrate + NAD+ <=> 2-Oxoglutarate + CO2 + NADH + H+ (R00709, EC 1.1.1.41). Catalysed by isocitrate dehydrogenase (NAD+): Idh3g (102903655), 102915808, Idh3a (102924695), Idh3b (102927037).

## Further reactions
* 3-Methyl-2-oxobutanoic acid <=> L-Valine. L-Valine + 2-Oxoglutarate <=> 3-Methyl-2-oxobutanoic acid + L-Glutamate (R01214, EC 2.6.1.42). Catalysed by branched-chain amino acid aminotransferase: Bcat1 (102913440), Bcat2 (102921044).
* (S)-3-Methyl-2-oxopentanoic acid <=> L-Isoleucine. L-Isoleucine + 2-Oxoglutarate <=> (S)-3-Methyl-2-oxopentanoic acid + L-Glutamate (R02199, EC 2.6.1.42). Catalysed by branched-chain amino acid aminotransferase: Bcat1, Bcat2.
* L-Glutamate => N-Acetyl-L-glutamate. Acetyl-CoA + L-Glutamate <=> CoA + N-Acetyl-L-glutamate (R00259, EC 2.3.1.1). Catalysed by N-acetylglutamate synthase: Nags (102902842).
* N-Acetylornithine => L-Ornithine. N-Acetylornithine + H2O <=> Acetate + L-Ornithine (R00669, EC 3.5.1.14). Catalysed by aminoacylase: Acy1 (102915980).
* 2-Oxoglutarate <=> L-Glutamate. L-Alanine + 2-Oxoglutarate <=> Pyruvate + L-Glutamate (R00258, EC 2.6.1.2). Catalysed by alanine transaminase: Gpt2 (102908822), Gpt (102923959).
* Links 2-Oxoglutarate + L-Phenylalanine and L-Glutamate + Phenylpyruvate. L-Phenylalanine + 2-Oxoglutarate <=> Phenylpyruvate + L-Glutamate (R00694, EC 2.6.1.1). Catalysed by aspartate aminotransferase, cytoplasmic: Got1 (102908390), Got1l1 (102925857); aspartate aminotransferase, mitochondrial: Got2 (102907019).
* Links 2-Oxoglutarate + L-Tyrosine and L-Glutamate + 3-(4-Hydroxyphenyl)pyruvate. L-Tyrosine + 2-Oxoglutarate <=> 3-(4-Hydroxyphenyl)pyruvate + L-Glutamate (R00734, EC 2.6.1.1). Catalysed by aspartate aminotransferase, cytoplasmic: Got1, Got1l1; aspartate aminotransferase, mitochondrial: Got2.
* 2-Oxoglutarate => Succinyl-CoA. 2-Oxoglutarate + CoA + NAD+ <=> Succinyl-CoA + CO2 + NADH + H+ (R08549, EC 1.2.1.105). Catalysed by 2-oxoglutarate dehydrogenase E1 component: Ogdh (102903982), Ogdhl (102912547); dihydrolipoyl dehydrogenase: Dld (102917577); 2-oxoglutarate dehydrogenase E2 component (dihydrolipoamide succinyltransferase): Dlst (102921761).
* 2-Oxoadipate => Glutaryl-CoA. 2-Oxoadipate + CoA + NAD+ <=> Glutaryl-CoA + CO2 + NADH + H+ (R01933, EC 1.2.1.-). Catalysed by dihydrolipoyl dehydrogenase: Dld; 2-oxoglutarate dehydrogenase E2 component (dihydrolipoamide succinyltransferase): Dlst; 2-oxoadipate dehydrogenase E1 component: Dhtkd1 (102922840).
* 2-Oxoadipate <=> L-2-Aminoadipate. L-2-Aminoadipate + 2-Oxoglutarate <=> 2-Oxoadipate + L-Glutamate (R01939, EC 2.6.1.39). Catalysed by kynurenine/2-aminoadipate aminotransferase: Aadat (102924174).
* Pyruvate => Acetyl-CoA. Pyruvate + CoA + NAD+ <=> Acetyl-CoA + CO2 + NADH + H+ (R00209, EC 1.2.1.104). Catalysed by pyruvate dehydrogenase E1 component subunit alpha: Pdha2 (102910053), Pdha1 (102928779); pyruvate dehydrogenase E1 component subunit beta: Pdhb (102920787); dihydrolipoyl dehydrogenase: Dld; pyruvate dehydrogenase E2 component (dihydrolipoyllysine-residue acetyltransferase): Dlat (102907701).
* 3-Methyl-2-oxobutanoic acid => 2-Methylpropanoyl-CoA. 3-Methyl-2-oxobutanoic acid + CoA + NAD+ <=> 2-Methylpropanoyl-CoA + CO2 + NADH + H+ (R01210, EC 1.2.1.25). Catalysed by 2-oxoisovalerate dehydrogenase E1 component subunit alpha: Bckdha (102903950); 2-oxoisovalerate dehydrogenase E1 component subunit beta: Bckdhb (102909103); dihydrolipoyl dehydrogenase: Dld; 2-oxoisovalerate dehydrogenase E2 component (dihydrolipoyl transacylase): Dbt (102916611).
* 2-Oxobutanoate <=> (S)-2-Aminobutanoate. (S)-2-Aminobutanoate + 2-Oxoglutarate <=> 2-Oxobutanoate + L-Glutamate (R10991, EC 2.6.1.42). Catalysed by branched-chain amino acid aminotransferase: Bcat1, Bcat2.
* 2-Oxobutanoate <=> (S)-2-Aminobutanoate. L-Alanine + 2-Oxobutanoate <=> Pyruvate + (S)-2-Aminobutanoate (R10992, EC 2.6.1.44). Catalysed by alanine-glyoxylate transaminase / (R)-3-amino-2-methylpropionate-pyruvate transaminase: Agxt2 (102916878).
* (S)-3-Methyl-2-oxopentanoic acid => (S)-2-Methylbutanoyl-CoA. (S)-3-Methyl-2-oxopentanoic acid + CoA + NAD+ <=> (S)-2-Methylbutanoyl-CoA + CO2 + NADH + H+ (R03171, EC 1.2.1.25). Catalysed by 2-oxoisovalerate dehydrogenase E1 component subunit alpha: Bckdha; 2-oxoisovalerate dehydrogenase E1 component subunit beta: Bckdhb; dihydrolipoyl dehydrogenase: Dld; 2-oxoisovalerate dehydrogenase E2 component (dihydrolipoyl transacylase): Dbt.
* Oxaloacetate <=> L-Aspartate. L-Aspartate + 2-Oxoglutarate <=> Oxaloacetate + L-Glutamate (R00355, EC 2.6.1.1). Catalysed by aspartate aminotransferase, cytoplasmic: Got1, Got1l1; aspartate aminotransferase, mitochondrial: Got2.
* 4-Methyl-2-oxopentanoate <=> L-Leucine. L-Leucine + 2-Oxoglutarate <=> 4-Methyl-2-oxopentanoate + L-Glutamate (R01090, EC 2.6.1.42). Catalysed by branched-chain amino acid aminotransferase: Bcat1, Bcat2.
* 4-Methyl-2-oxopentanoate => 3-Methylbutanoyl-CoA. 4-Methyl-2-oxopentanoate + CoA + NAD+ <=> 3-Methylbutanoyl-CoA + CO2 + NADH + H+ (R01651, EC 1.2.1.25). Catalysed by 2-oxoisovalerate dehydrogenase E1 component subunit alpha: Bckdha; 2-oxoisovalerate dehydrogenase E1 component subunit beta: Bckdhb; dihydrolipoyl dehydrogenase: Dld; 2-oxoisovalerate dehydrogenase E2 component (dihydrolipoyl transacylase): Dbt.
* L-Alanine <=> Pyruvate. L-Alanine + Glyoxylate <=> Pyruvate + Glycine (R00369, EC 2.6.1.44). Catalysed by alanine-glyoxylate transaminase / (R)-3-amino-2-methylpropionate-pyruvate transaminase: Agxt2; alanine-glyoxylate transaminase / serine-glyoxylate transaminase / serine-pyruvate transaminase: Agxt (102920970).
* Links 2-Oxo-5-methylthiopentanoic acid and Homomethionine. 2-Oxo-5-methylthiopentanoic acid + L-Amino acid <=> Homomethionine + 2-Oxo acid (R08622, EC 2.6.1.-). Catalysed by branched-chain amino acid aminotransferase: Bcat1, Bcat2.
* Links 2-Oxo-6-methylthiohexanoic acid and Dihomomethionine. 2-Oxo-6-methylthiohexanoic acid + L-Amino acid <=> Dihomomethionine + 2-Oxo acid (R08626, EC 2.6.1.-). Catalysed by branched-chain amino acid aminotransferase: Bcat1, Bcat2.

This pathway is 2-Oxocarboxylic acid metabolism - Peromyscus maniculatus bairdii (prairie deer mouse).
KEGG pathway pmav01210
Class: Pathway map

2-Oxocarboxylic acids, also called 2-oxo acids and alpha-keto acids, are the most elementary set of metabolites that includes pyruvate (2-oxopropanoate), 2-oxobutanoate, oxaloacetate (2-oxosuccinate) and 2-oxoglutarate. This diagram illustrates the architecture of chain extension and modification reaction modules for 2-oxocarboxylic acids. The chain extension module RM001 is a tricarboxylic pathway where acetyl-CoA derived carbon is used to extend the chain length by one. The chain modification modules RM002 (including RM032) and RM033, together with a reductive amination step (RC00006 or RC00036), generate basic and branched-chain amino acids, respectively. The modification module RM030 is used in the biosynthesis of glucosinolates, a class of plant secondary metabolites, for conversion to oxime followed by addition of thio-glucose moiety. Furthermore, the chain extension from 2-oxoadipate to 2-oxosuberate is followed by coenzyme B biosynthesis in methonogenic archaea.

## Modules complete in this genome
* Lysine degradation, lysine => saccharopine => acetoacetyl-CoA (M00032)
* Citrate cycle, first carbon oxidation, oxaloacetate => 2-oxoglutarate (M00010)
* Citrate cycle, second carbon oxidation, 2-oxoglutarate => oxaloacetate (M00011)
* Pyruvate oxidation, pyruvate => acetyl-CoA (M00307)
